Path2Models BMID000000141764: N-Glycan biosynthesis
Organism: Pelobacter carbinolicus (strain DSM 2380 / Gra Bd 1)
2 reactions and 1 gene.
The model assigns no subsystems; reactions are grouped by the KEGG pathway of their KEGG reaction, so a group may be only a fragment of its pathway. Arrows are two-way because the pipeline did not curate directions.

1. UDPglucose:dolichyl-phosphate beta-D-glucosyltransferase (MNXR59215_i), EC 2.4.1.117
   UDP + Dolichyl beta-D-glucosyl phosphate <=> UDP-D-glucose(2-) + Dolichyl phosphate  (intracellular)
   Genes: Pcar_1758
   KEGG R01005

2. Dolichyl-beta-D-glucosyl-phosphate dolichylphosphohydrolase (MNXR59216_i), EC 3.1.4.48
   H2O + Dolichyl beta-D-glucosyl phosphate <=> H(+) + D-glucopyranose + Dolichyl phosphate  (intracellular)
   Genes: Pcar_1758
   KEGG R01006